Lipopolysaccharide biosynthesis - Providencia stuartii BE2467
KEGG pathway psta00540
Organism: Providencia stuartii BE2467 (Prokaryotes > Bacteria > Enterobacteria > Providencia)
Projected from a reference pathway through KEGG orthologs, so not all of it need apply to this organism.
Class: Metabolism > Glycan biosynthesis and metabolism

Lipopolysaccharide (LPS) is the major component of the outer membrane of Gram-negative bacteria consisting of three domains: a hydrophobic anchor called lipid A, a non-repeating core oligosaccharide (OS) and a repetitive glycan polymer called O-antigen or O-polysaccharide (O-PS). The enzymes for the biosynthesis of lipid A are well conserved among Gram-negative bacterial species. The core OS connecting lipid A with O-antigen is divided into inner and outer parts. Five core types, K-12 and R1-R4, are identified in Escherichia coli, with the common inner part composed of Kdo (ketodeoxyoctulosonic acid) and Hep (heptose) residues and the outer part made of various sugar residues. O-antigen is the most variable part used for serotyping of pathogenic Escherichia coli, where about 170 types are known. All three domains are involved in toxicity, pathogenicity, antimicrobial resistance and other activities.

KDO2-lipid A biosynthesis, Raetz pathway, LpxL-LpxM type (module M00060, complete in this genome)
1. UDP-N-acetyl-alpha-D-glucosamine => UDP-3-O-(3-hydroxytetradecanoyl)-N-acetylglucosamine. (3R)-3-Hydroxytetradecanoyl-[acyl-carrier protein] + UDP-N-acetyl-alpha-D-glucosamine <=> Acyl-carrier protein + UDP-3-O-(3-hydroxytetradecanoyl)-N-acetylglucosamine (R04567, EC 2.3.1.129). Catalysed by UDP-N-acetylglucosamine acyltransferase: BGK56_17880.
2. UDP-3-O-(3-hydroxytetradecanoyl)-N-acetylglucosamine => UDP-3-O-(3-hydroxytetradecanoyl)-D-glucosamine. UDP-3-O-(3-hydroxytetradecanoyl)-N-acetylglucosamine + H2O <=> UDP-3-O-(3-hydroxytetradecanoyl)-D-glucosamine + Acetate (R04587, EC 3.5.1.108). Catalysed by UDP-3-O-[3-hydroxymyristoyl] N-acetylglucosamine deacetylase: BGK56_07070.
3. UDP-3-O-(3-hydroxytetradecanoyl)-D-glucosamine => UDP-2,3-bis(3-hydroxytetradecanoyl)glucosamine. UDP-3-O-(3-hydroxytetradecanoyl)-D-glucosamine + (3R)-3-Hydroxytetradecanoyl-[acyl-carrier protein] <=> UDP-2,3-bis(3-hydroxytetradecanoyl)glucosamine + Acyl-carrier protein (R04550, EC 2.3.1.191). Catalysed by UDP-3-O-[3-hydroxymyristoyl] glucosamine N-acyltransferase: BGK56_17870.
4. UDP-2,3-bis(3-hydroxytetradecanoyl)glucosamine => Lipid X. UDP-2,3-bis(3-hydroxytetradecanoyl)glucosamine + H2O <=> UMP + Lipid X (R04549, EC 3.6.1.54). Catalysed by UDP-2,3-diacylglucosamine hydrolase: BGK56_07705.
5. UDP-2,3-bis(3-hydroxytetradecanoyl)glucosamine + Lipid X => Lipid A disaccharide. UDP-2,3-bis(3-hydroxytetradecanoyl)glucosamine + Lipid X <=> UDP + Lipid A disaccharide (R04606, EC 2.4.1.182). Catalysed by lipid-A-disaccharide synthase: BGK56_17885.
6. Lipid A disaccharide => 2,3,2'3'-Tetrakis(3-hydroxytetradecanoyl)-D-glucosaminyl-1,6-beta-D-glucosamine 1,4'-bisphosphate. ATP + Lipid A disaccharide <=> ADP + 2,3,2'3'-Tetrakis(3-hydroxytetradecanoyl)-D-glucosaminyl-1,6-beta-D-glucosamine 1,4'-bisphosphate (R04657, EC 2.7.1.130). Catalysed by tetraacyldisaccharide 4'-kinase: BGK56_19485.
7. 2,3,2'3'-Tetrakis(3-hydroxytetradecanoyl)-D-glucosaminyl-1,6-beta-D-glucosamine 1,4'-bisphosphate => 3-Deoxy-D-manno-octulosonyl-lipid IV(A). 2,3,2'3'-Tetrakis(3-hydroxytetradecanoyl)-D-glucosaminyl-1,6-beta-D-glucosamine 1,4'-bisphosphate + CMP-3-deoxy-D-manno-octulosonate <=> 3-Deoxy-D-manno-octulosonyl-lipid IV(A) + CMP (R04658, EC 2.4.99.12). Catalysed by 3-deoxy-D-manno-octulosonic-acid transferase: BGK56_13745.
8. 3-Deoxy-D-manno-octulosonyl-lipid IV(A) => KDO2-lipid IVA. 3-Deoxy-D-manno-octulosonyl-lipid IV(A) + CMP-3-deoxy-D-manno-octulosonate <=> KDO2-lipid IVA + CMP (R05074, EC 2.4.99.13). Catalysed by 3-deoxy-D-manno-octulosonic-acid transferase: BGK56_13745.
9. KDO2-lipid IVA => Lauroyl-KDO2-lipid IV(A). Dodecanoyl-[acyl-carrier protein] + KDO2-lipid IVA <=> Lauroyl-KDO2-lipid IV(A) + Acyl-carrier protein (R05146, EC 2.3.1.241). Catalysed by Kdo2-lipid IVA lauroyltransferase/acyltransferase: BGK56_00065.
10. Lauroyl-KDO2-lipid IV(A) => KDO2-lipid A. Tetradecanoyl-[acp] + Lauroyl-KDO2-lipid IV(A) <=> KDO2-lipid A + Acyl-carrier protein (R05075, EC 2.3.1.243). Catalysed by lauroyl-Kdo2-lipid IVA myristoyltransferase: BGK56_02280.

Further reactions
* Undecaprenyl phosphate alpha-L-Ara4N + 2,3,2'3'-Tetrakis(3-hydroxytetradecanoyl)-D-glucosaminyl-1,6-beta-D-glucosamine 1,4'-bisphosphate => Lipid IIA. Undecaprenyl phosphate alpha-L-Ara4N + 2,3,2'3'-Tetrakis(3-hydroxytetradecanoyl)-D-glucosaminyl-1,6-beta-D-glucosamine 1,4'-bisphosphate <=> Lipid IIA + di-trans,poly-cis-Undecaprenyl phosphate (R09773, EC 2.4.2.43). Catalysed by 4-amino-4-deoxy-L-arabinose transferase: BGK56_01440, BGK56_11225.
* Lipid IIA => Lipid IIB. Palmitoylphosphatidylcholine + Lipid IIA <=> 2-Acyl-sn-glycero-3-phosphocholine + Lipid IIB (R12206, EC 2.3.1.251). Catalysed by lipid IVA palmitoyltransferase: BGK56_04240.
* 2,3,2'3'-Tetrakis(3-hydroxytetradecanoyl)-D-glucosaminyl-1,6-beta-D-glucosamine 1,4'-bisphosphate => Lipid IVB. Palmitoylphosphatidylcholine + 2,3,2'3'-Tetrakis(3-hydroxytetradecanoyl)-D-glucosaminyl-1,6-beta-D-glucosamine 1,4'-bisphosphate <=> 2-Acyl-sn-glycero-3-phosphocholine + Lipid IVB (R12187, EC 2.3.1.251). Catalysed by lipid IVA palmitoyltransferase: BGK56_04240.
* Undecaprenyl phosphate alpha-L-Ara4N + Lipid IVB => Lipid IIB. Undecaprenyl phosphate alpha-L-Ara4N + Lipid IVB <=> Lipid IIB + di-trans,poly-cis-Undecaprenyl phosphate (R12207, EC 2.4.2.43). Catalysed by 4-amino-4-deoxy-L-arabinose transferase: BGK56_01440, BGK56_11225.
* Deacyl-lipid IVA => Deacyl-lipid IVB. Palmitoylphosphatidylcholine + Deacyl-lipid IVA <=> 2-Acyl-sn-glycero-3-phosphocholine + Deacyl-lipid IVB (R12200, EC 2.3.1.251). Catalysed by lipid IVA palmitoyltransferase: BGK56_04240.
* KDO2-lipid IVA => (9Z)-Hexadec-9-enoyl-KDO2-lipid IV(A). Hexadecenoyl-[acyl-carrier protein] + KDO2-lipid IVA <=> (9Z)-Hexadec-9-enoyl-KDO2-lipid IV(A) + Acyl-carrier protein (R10906, EC 2.3.1.242). Catalysed by KDO2-lipid IV(A) palmitoleoyltransferase: BGK56_07600.
* (9Z)-Hexadec-9-enoyl-KDO2-lipid IV(A) => Palmitoleoyl-myristoyl-KDO2-lipid A. Tetradecanoyl-[acp] + (9Z)-Hexadec-9-enoyl-KDO2-lipid IV(A) <=> Palmitoleoyl-myristoyl-KDO2-lipid A + Acyl-carrier protein (R12197, EC 2.3.1.243). Catalysed by lauroyl-Kdo2-lipid IVA myristoyltransferase: BGK56_02280.
* Undecaprenyl phosphate alpha-L-Ara4N + KDO2-lipid A => alpha-Kdo-(2->4)-alpha-Kdo-(2->6)-[4-P-L-Ara4N]-lipid A. KDO2-lipid A + Undecaprenyl phosphate alpha-L-Ara4N <=> alpha-Kdo-(2->4)-alpha-Kdo-(2->6)-[4-P-L-Ara4N]-lipid A + di-trans,poly-cis-Undecaprenyl phosphate (R09781, EC 2.4.2.43). Catalysed by 4-amino-4-deoxy-L-arabinose transferase: BGK56_01440, BGK56_11225.
* KDO2-lipid A => C16-KDO2-lipid A. Palmitoylphosphatidylcholine + KDO2-lipid A <=> 2-Acyl-sn-glycero-3-phosphocholine + C16-KDO2-lipid A (R12211, EC 2.3.1.251). Catalysed by lipid IVA palmitoyltransferase: BGK56_04240.
* D-Arabinose 5-phosphate => 3-Deoxy-D-manno-octulosonate 8-phosphate. 3-Deoxy-D-manno-octulosonate 8-phosphate + Orthophosphate <=> Phosphoenolpyruvate + D-Arabinose 5-phosphate + H2O (R03254, EC 2.5.1.55). Catalysed by 2-dehydro-3-deoxyphosphooctonate aldolase (KDO 8-P synthase): BGK56_02080.
* 3-Deoxy-D-manno-octulosonate 8-phosphate => 3-Deoxy-D-manno-octulosonate. 3-Deoxy-D-manno-octulosonate 8-phosphate + H2O <=> 3-Deoxy-D-manno-octulosonate + Orthophosphate (R03350, EC 3.1.3.45). Catalysed by 3-deoxy-D-manno-octulosonate 8-phosphate phosphatase (KDO 8-P phosphatase): BGK56_16425.
* 3-Deoxy-D-manno-octulosonate => CMP-3-deoxy-D-manno-octulosonate. CTP + 3-Deoxy-D-manno-octulosonate <=> Diphosphate + CMP-3-deoxy-D-manno-octulosonate (R03351, EC 2.7.7.38). Catalysed by 3-deoxy-manno-octulosonate cytidylyltransferase (CMP-KDO synthetase): BGK56_19500.
* Sedoheptulose 7-phosphate <=> D-glycero-beta-D-manno-Heptose 7-phosphate (R05645, EC 5.3.1.28). Catalysed by D-sedoheptulose 7-phosphate isomerase: BGK56_08830.
* D-glycero-beta-D-manno-Heptose 7-phosphate => D-glycero-beta-D-manno-Heptose 1,7-bisphosphate. ATP + D-glycero-beta-D-manno-Heptose 7-phosphate <=> ADP + D-glycero-beta-D-manno-Heptose 1,7-bisphosphate (R05646, EC 2.7.1.167). Catalysed by D-beta-D-heptose 7-phosphate kinase / D-beta-D-heptose 1-phosphate adenosyltransferase: BGK56_16995.
* D-glycero-beta-D-manno-Heptose 1,7-bisphosphate => D-glycero-beta-D-manno-Heptose 1-phosphate. D-glycero-beta-D-manno-Heptose 1,7-bisphosphate + H2O <=> D-glycero-beta-D-manno-Heptose 1-phosphate + Orthophosphate (R05647, EC 3.1.3.82). Catalysed by D-glycero-D-manno-heptose 1,7-bisphosphate phosphatase: BGK56_17985.
* D-glycero-beta-D-manno-Heptose 1-phosphate => ADP-D-glycero-beta-D-manno-heptose. ATP + D-glycero-beta-D-manno-Heptose 1-phosphate <=> Diphosphate + ADP-D-glycero-beta-D-manno-heptose (R05644, EC 2.7.7.70). Catalysed by D-beta-D-heptose 7-phosphate kinase / D-beta-D-heptose 1-phosphate adenosyltransferase: BGK56_16995.
* ADP-D-glycero-beta-D-manno-heptose <=> ADP-L-glycero-beta-D-manno-heptose (R05176, EC 5.1.3.20). Catalysed by ADP-L-glycero-D-manno-heptose 6-epimerase: BGK56_13770.
* Sedoheptulose 7-phosphate <=> D-glycero-alpha-D-manno-Heptose 7-phosphate (R09769, EC 5.3.1.28). Catalysed by D-sedoheptulose 7-phosphate isomerase: BGK56_08830.
* D-glycero-alpha-D-manno-Heptose 1,7-bisphosphate => D-glycero-alpha-D-manno-Heptose 1-phosphate. D-glycero-alpha-D-manno-Heptose 1,7-bisphosphate + H2O <=> D-glycero-alpha-D-manno-Heptose 1-phosphate + Orthophosphate (R09771, EC 3.1.3.83). Catalysed by D-glycero-D-manno-heptose 1,7-bisphosphate phosphatase: BGK56_17985.
* Octadecanoyl-[acyl-carrier protein] + H. pylori KDO2-lipid IVA <=> Stearoyl-KDO2-lipid IVA + Acyl-carrier protein (R12193, EC 2.3.1.-). Catalysed by Kdo2-lipid IVA lauroyltransferase/acyltransferase: BGK56_00065.
* D-Arabinose 5-phosphate <=> D-Ribulose 5-phosphate (R01530, EC 5.3.1.13). Catalysed by arabinose-5-phosphate isomerase: BGK56_16430.
* 3-Deoxy-D-manno-octulosonyl-lipid IV(A) + CMP-3-deoxy-D-manno-octulosonate <=> Di[3-deoxy-D-manno-octulosonyl]-lipid IV(A) + CMP (R06285, EC 2.4.99.13). Catalysed by 3-deoxy-D-manno-octulosonic-acid transferase: BGK56_13745.

Other genes on the map
* BGK56_13760: lipopolysaccharide heptosyltransferase 1 [K02841; EC 2.4.99.23]
* BGK56_13765: ADP-heptose--LPS heptosyltransferase [K02843; EC 2.4.99.24]
* BGK56_13710: lipopolysaccharide core heptose(I) kinase RfaP [K02848; EC 2.7.1.235]
* BGK56_09430: hypothetical protein [K19353; EC 2.7.8.-]
* BGK56_13700: lipopolysaccharide core heptosyltransferase RfaQ [K02849; EC 2.4.99.25]
* BGK56_10695: glycosyltransferase [K19354; EC 2.4.1.-]
* BGK56_13615: lipopolysaccharide core biosynthesis protein [K02850; EC 2.7.1.-]
* BGK56_13705: glucosyltransferase I RfaG [K02844; EC 2.4.1.-]
* BGK56_13715: lipopolysaccharide 1,3-galactosyltransferase [K03275; EC 2.4.1.-]
* BGK56_13725: lipopolysaccharide 1,2-glucosyltransferase [K03276; EC 2.4.1.-]
* BGK56_13720: ligase [K02847; EC 2.4.99.26]

Compounds on the reference map, across all species
UDP-N-acetyl-alpha-D-glucosamine; D-Ribulose 5-phosphate; Acyl-carrier protein; D-Arabinose 5-phosphate; 3-Deoxy-D-manno-octulosonate; Octadecanoyl-[acyl-carrier protein]; CMP-3-deoxy-D-manno-octulosonate; 3-Deoxy-D-manno-octulosonate 8-phosphate; UDP-2,3-bis(3-hydroxytetradecanoyl)glucosamine; UDP-3-O-(3-hydroxytetradecanoyl)-N-acetylglucosamine; Lipid X; 2,3,2'3'-Tetrakis(3-hydroxytetradecanoyl)-D-glucosaminyl-1,6-beta-D-glucosamine 1,4'-bisphosphate; Lipid A disaccharide; Dodecanoyl-[acyl-carrier protein]; Sedoheptulose 7-phosphate; Tetradecanoyl-[acp]; UDP-3-O-(3-hydroxytetradecanoyl)-D-glucosamine; 3-Deoxy-D-manno-octulosonyl-lipid IV(A); KDO2-lipid IVA; KDO2-lipid A; Lauroyl-KDO2-lipid IV(A); ADP-D-glycero-beta-D-manno-heptose; ADP-L-glycero-beta-D-manno-heptose; D-glycero-beta-D-manno-Heptose 7-phosphate; D-glycero-beta-D-manno-Heptose 1-phosphate; D-glycero-beta-D-manno-Heptose 1,7-bisphosphate; 4-O-Phospho-alpha-Kdo-(2->6)-lipid IVA; D-glycero-alpha-D-manno-Heptose 7-phosphate; D-glycero-alpha-D-manno-Heptose 1,7-bisphosphate; D-glycero-alpha-D-manno-Heptose 1-phosphate; GDP-D-glycero-alpha-D-manno-heptose; Lipid IIA; alpha-Kdo-(2->4)-alpha-Kdo-(2->6)-[4-P-L-Ara4N]-lipid A; (9Z)-Hexadec-9-enoyl-KDO2-lipid IV(A); KDO2-lipid A 1-diphosphate; PEtN-KDO2-lipid A; KDO2-lipid A 1-(2-aminoethyl diphosphate); KDO2-lipid A 1,4'-bis(2-aminoethyl diphosphate); Lipid IVB; Deacyl-lipid IVB; Deacyl-lipid IVA; H. pylori KDO2-lipid A; Palmitoleoyl-myristoyl-KDO2-lipid A; 3'-O-Deacylated KDO2-lipid A; C16-KDO2-lipid A; 1-Dephospho-KDO2-lipid A; 1-PEtN-KDO2-lipid A; 1-PEtN-KDO-lipid A; 4'-Dephosphorylated 1-PEtN-KDO-lipid A; H. pylori KDO-lipid A; Stearoyl-KDO2-lipid IVA; Lipid IIB; (S)-2-Hydroxymyristate-modified lipid A; H. pylori KDO2-lipid IVA

Modules complete in this genome
* KDO2-lipid A biosynthesis, Raetz pathway, LpxL-LpxM type (M00060)

Related pathways
* Pentose phosphate pathway; Amino sugar and nucleotide sugar metabolism
